Lactobacillus reuteri strain CECT8605 (Tjmoutinho/Lactobacillus): Tryptophan metabolism
Organism: Limosilactobacillus reuteri
3 reactions and 2 genes.
The model file names no subsystems; reactions are grouped by the subsystem or pathway that their identifiers have in BiGG, VMH, KEGG or MetaCyc, so a group may be only a fragment of its pathway.

1. rxn03366 (rxn03366_c), EC 1.2.1.-
   H2O + NADP + 5-(2'-Formylethyl)-4,6-dihydroxypicolinate <=> NADPH + 2 H+ + 5-(2'-Carboxyethyl)-4,6-dihydroxypicolinate  (cytosol)
   Genes: 1598_._288_._peg_._751

2. rxn03365 (rxn03365_c), EC 1.2.1.-
   H2O + NAD + 5-(2'-Formylethyl)-4,6-dihydroxypicolinate <=> NADH + 2 H+ + 5-(2'-Carboxyethyl)-4,6-dihydroxypicolinate  (cytosol)
   Genes: 1598_._288_._peg_._751

3. Indole-3-acetamide amidohydrolase (rxn02222_c), EC 3.5.1.4
   H2O + Indole-3-acetamide => NH3 + Indoleacetate  (cytosol)
   Genes: 1598_._288_._peg_._440